# Metabolic pathways - Halorhabdus sp. CBA1104 (part 4 of 4)
KEGG pathway hala01100
Organism: Halorhabdus sp. CBA1104 (Prokaryotes > Archaea > Methanobacteriota > Halorhabdus)
Derived from the reference map by orthology, which does not show that the pathway is active here.

Further reactions:
- Xanthosine <=> Xanthine. Xanthosine + Orthophosphate <=> Xanthine + alpha-D-Ribose 1-phosphate (R02297, EC 2.4.2.1). Catalysed by purine-nucleoside phosphorylase: Hrd1104_02655.
- dGTP <=> dGMP. dGTP + H2O <=> dGMP + Diphosphate (R01855, EC 3.6.1.-). Catalysed by XTP/dITP diphosphohydrolase: rdgB (Hrd1104_12865).
- Deoxyguanosine <=> dGMP. dGMP + H2O <=> Deoxyguanosine + Orthophosphate (R01968, EC 3.1.3.5). Catalysed by 5'/3'-nucleotidase: surE.
- Deoxyguanosine <=> Guanine. Deoxyguanosine + Orthophosphate <=> Guanine + 2-Deoxy-D-ribose 1-phosphate (R01969, EC 2.4.2.1). Catalysed by purine-nucleoside phosphorylase: Hrd1104_02655.
- GTP <=> 7,8-Dihydroneopterin 2',3'-cyclic phosphate. GTP + H2O <=> 7,8-Dihydroneopterin 2',3'-cyclic phosphate + Formate + Diphosphate (R10348, EC 3.5.4.39). Catalysed by GTP cyclohydrolase IV: Hrd1104_00845.
- GTP <=> dGTP. GTP + Formate <=> dGTP + CO2 + H2O (R11633, EC 1.1.98.6). Catalysed by ribonucleoside-triphosphate reductase (formate): Hrd1104_12475.
- Dihydrofolate <=> Folate. Dihydrofolate + NAD+ <=> Folate + NADH + H+ (R02235, EC 1.5.1.3). Catalysed by dihydrofolate reductase: Hrd1104_01450, Hrd1104_02600.
- Folate <=> Tetrahydrofolate. Tetrahydrofolate + 2 NAD+ <=> Folate + 2 NADH + 2 H+ (R00937, EC 1.5.1.3). Catalysed by dihydrofolate reductase: Hrd1104_01450, Hrd1104_02600.
- Tetrahydrofolate <=> 10-Formyltetrahydrofolate. 10-Formyltetrahydrofolate + H2O <=> Formate + Tetrahydrofolate (R00944, EC 3.5.1.10). Catalysed by formyltetrahydrofolate deformylase: Hrd1104_02820.
- Tetrahydrofolate <=> 5,10-Methenyltetrahydrofolate. 5'-Phosphoribosylglycinamide + 5,10-Methenyltetrahydrofolate + H2O <=> 5'-Phosphoribosyl-N-formylglycinamide + Tetrahydrofolate (R04326, EC 2.1.2.2). Catalysed by phosphoribosylglycinamide/phosphoribosylaminoimidazolecarboxamide formyltransferase: purH.
- Folate <=> Tetrahydrofolate. Tetrahydrofolate + 2 NADP+ <=> Folate + 2 NADPH + 2 H+ (R00940, EC 1.5.1.3). Catalysed by dihydrofolate reductase: Hrd1104_01450, Hrd1104_02600.
- Dihydrofolate <=> Folate. Dihydrofolate + NADP+ <=> Folate + NADPH + H+ (R02236, EC 1.5.1.3). Catalysed by dihydrofolate reductase: Hrd1104_01450, Hrd1104_02600.
- L-Methionine <=> Methanethiol. O-Acetyl-L-homoserine + Methanethiol <=> L-Methionine + Acetate (R00651, EC 2.5.1.49). Catalysed by O-acetylhomoserine (thiol)-lyase: Hrd1104_11545.
- Thiosulfate <=> Sulfite. Thiosulfate + Cyanide ion <=> Sulfite + Thiocyanate (R01931, EC 2.8.1.1). Catalysed by thiosulfate/3-mercaptopyruvate sulfurtransferase: Hrd1104_12705, Hrd1104_12710.
- Adenylyl sulfate <=> P1,P4-Bis(5'-adenosyl)tetraphosphate. Adenylyl sulfate + ATP <=> Sulfate + P1,P4-Bis(5'-adenosyl)tetraphosphate (R01618, EC 2.7.7.53). Catalysed by ATP adenylyltransferase: Hrd1104_03480.
- Adenosine <=> Adenine. Adenosine + Orthophosphate <=> Adenine + alpha-D-Ribose 1-phosphate (R01561, EC 2.4.2.1). Catalysed by purine-nucleoside phosphorylase: Hrd1104_02655.
- AMP <=> Adenine. AMP + Diphosphate <=> Adenine + 5-Phospho-alpha-D-ribose 1-diphosphate (R00190, EC 2.4.2.7). Catalysed by adenine phosphoribosyltransferase: Hrd1104_04520.
- P1,P4-Bis(5'-adenosyl)tetraphosphate <=> ADP. ADP + ATP <=> Orthophosphate + P1,P4-Bis(5'-adenosyl)tetraphosphate (R00126, EC 2.7.7.53). Catalysed by ATP adenylyltransferase: Hrd1104_03480.
- ATP <=> 3',5'-Cyclic AMP. ATP <=> 3',5'-Cyclic AMP + Diphosphate (R00089, EC 4.6.1.1). Catalysed by adenylate cyclase, class 2: cyaB.
- dATP <=> dADP. dATP + Pyruvate <=> dADP + Phosphoenolpyruvate (R01138, EC 2.7.1.40). Catalysed by pyruvate kinase: pyk.
- dADP <=> dAMP. ATP + dAMP <=> ADP + dADP (R01547, EC 2.7.4.3). Catalysed by adenylate kinase: Hrd1104_01180; adenylate kinase: Hrd1104_05865.
- dAMP <=> Deoxyadenosine. dAMP + H2O <=> Deoxyadenosine + Orthophosphate (R02088, EC 3.1.3.5). Catalysed by 5'/3'-nucleotidase: surE.
- Deoxyadenosine <=> Adenine. Deoxyadenosine + Orthophosphate <=> Adenine + 2-Deoxy-D-ribose 1-phosphate (R02557, EC 2.4.2.1). Catalysed by purine-nucleoside phosphorylase: Hrd1104_02655.
- ATP <=> dATP. ATP + Formate <=> dATP + CO2 + H2O (R11634, EC 1.1.98.6). Catalysed by ribonucleoside-triphosphate reductase (formate): Hrd1104_12475.
- Hydrogen sulfide <=> Sulfur. Hydrogen sulfide + NAD+ <=> Sulfur + NADH + H+ (R10419, EC 1.8.1.18). Catalysed by CoA-dependent NAD(P)H sulfur oxidoreductase: Hrd1104_00415.
- Hydrogen sulfide <=> Sulfur. Hydrogen sulfide + NADP+ <=> Sulfur + NADPH + H+ (R10438, EC 1.8.1.18). Catalysed by CoA-dependent NAD(P)H sulfur oxidoreductase: Hrd1104_00415.
- Dimethyl sulfide <=> Dimethyl sulfoxide. Dimethyl sulfide + Menaquinone + H2O <=> Dimethyl sulfoxide + Menaquinol (R09501, EC 1.8.5.3). Catalysed by dimethyl sulfoxide reductase iron-sulfur subunit: Hrd1104_12375; dimethyl sulfoxide reductase membrane subunit: Hrd1104_12370; anaerobic dimethyl sulfoxide reductase subunit A: Hrd1104_12380.
- Cob(I)yrinate a,c diamide <=> Adenosyl cobyrinate a,c diamide. Cob(I)yrinate a,c diamide + ATP <=> Adenosyl cobyrinate a,c diamide + Triphosphate (R05220, EC 2.5.1.17). Catalysed by cob(I)alamin adenosyltransferase: Hrd1104_05555; cob(I)alamin adenosyltransferase: Hrd1104_08185.
- 1-(5'-Phosphoribosyl)-5-amino-4-imidazolecarboxamide <=> 5-Amino-4-imidazolecarboxyamide. 1-(5'-Phosphoribosyl)-5-amino-4-imidazolecarboxamide + Diphosphate <=> 5-Amino-4-imidazolecarboxyamide + 5-Phospho-alpha-D-ribose 1-diphosphate (R04378, EC 2.4.2.7). Catalysed by adenine phosphoribosyltransferase: Hrd1104_04520.
- Hypoxanthine <=> Deoxyinosine. Deoxyinosine + Orthophosphate <=> Hypoxanthine + 2-Deoxy-D-ribose 1-phosphate (R02748, EC 2.4.2.1). Catalysed by purine-nucleoside phosphorylase: Hrd1104_02655.
- 2-Oxobutanoate <=> Propanoyl-CoA. 2 Oxidized ferredoxin + 2-Oxobutanoate + CoA <=> 2 Reduced ferredoxin + Propanoyl-CoA + CO2 + 2 H+ (R01199, EC 1.2.7.1). Catalysed by pyruvate ferredoxin oxidoreductase alpha subunit: Hrd1104_03140, Hrd1104_07445; pyruvate ferredoxin oxidoreductase beta subunit: Hrd1104_03145, Hrd1104_07450; pyruvate ferredoxin oxidoreductase delta subunit: Hrd1104_07440; pyruvate ferredoxin oxidoreductase gamma subunit: Hrd1104_07435.
- D-Fructose <=> D-Fructose 6-phosphate. ATP + D-Fructose <=> ADP + D-Fructose 6-phosphate (R00760, EC 2.7.1.4). Catalysed by fructokinase: Hrd1104_05100.
- D-Fructose 1-phosphate <=> Glycerone phosphate. D-Fructose 1-phosphate <=> Glycerone phosphate + D-Glyceraldehyde (R02568, EC 4.1.2.13). Catalysed by fructose 1,6-bisphosphate aldolase/phosphatase: Hrd1104_12230; fructose-bisphosphate aldolase, class II: Hrd1104_06180; fructose-bisphosphate aldolase / 2-amino-3,7-dideoxy-D-threo-hept-6-ulosonate synthase: Hrd1104_09430.
- D-Fructose 1-phosphate <=> D-Fructose 1,6-bisphosphate. ATP + D-Fructose 1-phosphate <=> ADP + D-Fructose 1,6-bisphosphate (R13203, EC 2.7.1.56). Catalysed by 1-phosphofructokinase: Hrd1104_06185.
- beta-D-Glucose <=> beta-D-Glucose 6-phosphate. ATP + beta-D-Glucose <=> ADP + beta-D-Glucose 6-phosphate (R01600, EC 2.7.1.2). Catalysed by glucokinase: Hrd1104_07395.
- alpha-D-Glucose <=> Dextrin. Dextrin + H2O <=> D-Glucose + Dextrin (R01791, EC 3.2.1.10). Catalysed by oligo-1,6-glucosidase: Hrd1104_12335, Hrd1104_12340.
- CMP <=> Cytidine. CMP + H2O <=> Cytidine + Orthophosphate (R00511, EC 3.1.3.5). Catalysed by 5'/3'-nucleotidase: surE.
- Cytidine <=> Uridine. Cytidine + H2O <=> Uridine + Ammonia (R01878, EC 3.5.4.5). Catalysed by cytidine deaminase: cdd (Hrd1104_02305).
- CDP <=> CMP. ATP + CMP <=> ADP + CDP (R00512, EC 2.7.4.25). Catalysed by CMP/dCMP kinase: Hrd1104_01190.
- dCTP <=> dUTP. dCTP + H2O <=> dUTP + Ammonia (R02325, EC 3.5.4.13). Catalysed by dCTP deaminase: Hrd1104_02015.
- dUDP <=> dUMP. ATP + dUMP <=> ADP + dUDP (R02098, EC 2.7.4.9). Catalysed by dTMP kinase: Hrd1104_09020.
- dUTP <=> UTP. UTP + Formate <=> dUTP + CO2 + H2O (R11635, EC 1.1.98.6). Catalysed by ribonucleoside-triphosphate reductase (formate): Hrd1104_12475.
- CTP <=> dCTP. CTP + Formate <=> dCTP + CO2 + H2O (R11636, EC 1.1.98.6). Catalysed by ribonucleoside-triphosphate reductase (formate): Hrd1104_12475.
- L-Serine <=> 5,10-Methylenetetrahydromethanopterin. L-Serine + 5,6,7,8-Tetrahydromethanopterin <=> 5,10-Methylenetetrahydromethanopterin + Glycine + H2O (R09099, EC 2.1.2.1). Catalysed by glycine hydroxymethyltransferase: Hrd1104_04795.
- Chitobiose <=> N-Acetyl-D-glucosamine. Chitobiose + H2O <=> 2 N-Acetyl-D-glucosamine (R00022, EC 3.2.1.52). Catalysed by beta-N-acetylhexosaminidase: Hrd1104_06775.
- Uroporphyrinogen I <=> Coproporphyrinogen I. Uroporphyrinogen I <=> Coproporphyrinogen I + 4 CO2 (R04972, EC 4.1.1.37). Catalysed by uroporphyrinogen decarboxylase: hemE.
- Heme <=> Heme O. Heme + H2O + trans,trans-Farnesyl diphosphate <=> Heme O + Diphosphate (R07411, EC 2.5.1.141). Catalysed by heme o synthase: cyoE (Hrd1104_08250).
- Heme O <=> Heme A. Heme O + H2O + 2 Acceptor <=> Heme A + 2 Reduced acceptor (R07412, EC 1.17.99.9). Catalysed by heme a synthase: Hrd1104_06025.
- Hydroxyproline <=> L-1-Pyrroline-3-hydroxy-5-carboxylate. Hydroxyproline + NAD+ <=> L-1-Pyrroline-3-hydroxy-5-carboxylate + NADH + H+ (R03291, EC 1.5.1.2). Catalysed by pyrroline-5-carboxylate reductase: Hrd1104_10525.
- Hydroxyproline <=> L-1-Pyrroline-3-hydroxy-5-carboxylate. Hydroxyproline + NADP+ <=> L-1-Pyrroline-3-hydroxy-5-carboxylate + NADPH + H+ (R03293, EC 1.5.1.2). Catalysed by pyrroline-5-carboxylate reductase: Hrd1104_10525.
- alpha-D-Ribose 1-phosphate <=> D-Ribose 5-phosphate (R01057, EC 5.4.2.7). Catalysed by phosphopentomutase: Hrd1104_02335.
- UMP <=> Uridine. UMP + H2O <=> Uridine + Orthophosphate (R00963, EC 3.1.3.5). Catalysed by 5'/3'-nucleotidase: surE.
- UMP <=> Uracil. UMP + Diphosphate <=> Uracil + 5-Phospho-alpha-D-ribose 1-diphosphate (R00966, EC 2.4.2.9). Catalysed by uracil phosphoribosyltransferase: upp (Hrd1104_12185).
- Riboflavin <=> FMN. CTP + Riboflavin <=> CDP + FMN (R08574, EC 2.7.1.161). Catalysed by riboflavin kinase, archaea type: Hrd1104_00300.
- Thiamin diphosphate <=> Thiamin triphosphate. Thiamin diphosphate + ADP <=> Thiamin triphosphate + AMP (R11319, EC 2.7.4.3). Catalysed by adenylate kinase: Hrd1104_01180.
- Inositol 1-phosphate <=> myo-Inositol. Inositol 1-phosphate + H2O <=> myo-Inositol + Orthophosphate (R01185, EC 3.1.3.25). Catalysed by myo-inositol-1(or 4)-monophosphatase: Hrd1104_04375, Hrd1104_06420, Hrd1104_10660.
- Links Ubiquinol and Ubiquinone. 2 Ubiquinol + Oxygen + 4 H+ <=> 2 Ubiquinone + 2 H2O + 4 H+ (R11325, EC 7.1.1.7). Catalysed by cytochrome bd ubiquinol oxidase subunit I: Hrd1104_00670; cytochrome bd ubiquinol oxidase subunit II: Hrd1104_00675.
- Sucrose <=> D-Glucose + D-Fructose. Sucrose + H2O <=> D-Fructose + D-Glucose (R00801, EC 3.2.1.10, 3.2.1.26). Catalysed by oligo-1,6-glucosidase: Hrd1104_12335, Hrd1104_12340; beta-fructofuranosidase: Hrd1104_10140.
- Sucrose <=> D-Fructose. Sucrose + Amylose <=> D-Fructose + Amylose (R01823, EC 2.4.1.4). Catalysed by amylosucrase: Hrd1104_10155.
- Cellobiose <=> D-Glucose. Cellobiose + H2O <=> 2 D-Glucose (R00306, EC 3.2.1.21). Catalysed by beta-glucosidase: Hrd1104_05760, Hrd1104_06085.
- Cellodextrin <=> Cellobiose. Cellodextrin + (n-2) H2O <=> (n-2) D-Glucose + Cellobiose (R02887, EC 3.2.1.21). Catalysed by beta-glucosidase: Hrd1104_05760, Hrd1104_06085.
- beta-D-Glucoside <=> D-Glucose. beta-D-Glucoside + H2O <=> D-Glucose + ROH (R03527, EC 3.2.1.21). Catalysed by beta-glucosidase: Hrd1104_05760, Hrd1104_06085.
- Adenosyl cobyrinate hexaamide <=> Adenosyl cobinamide. Adenosyl cobyrinate hexaamide + (R)-1-Aminopropan-2-ol <=> Adenosyl cobinamide + H2O (R05226, EC 3.5.1.90). Catalysed by adenosylcobinamide hydrolase: Hrd1104_08195.
- 3-Hydroxyanthranilate <=> Cinnavalininate. 2 3-Hydroxyanthranilate + 4 Oxygen <=> Cinnavalininate + 2 Superoxide + 2 Hydrogen peroxide + 2 H+ (R02670, EC 1.11.1.21). Catalysed by catalase-peroxidase: katG.
- Nicotinate D-ribonucleotide <=> Nicotinate. Nicotinate D-ribonucleotide + Diphosphate + ADP + Orthophosphate <=> Nicotinate + 5-Phospho-alpha-D-ribose 1-diphosphate + ATP + H2O + H+ (R01724, EC 6.3.4.21). Catalysed by nicotinate phosphoribosyltransferase: Hrd1104_07595.
- Nicotinate D-ribonucleotide <=> Nicotinate D-ribonucleoside. Nicotinate D-ribonucleotide + H2O <=> Nicotinate D-ribonucleoside + Orthophosphate (R03346, EC 3.1.3.5). Catalysed by 5'/3'-nucleotidase: surE.
- Nicotinate D-ribonucleoside <=> Nicotinate. Nicotinate D-ribonucleoside + Orthophosphate <=> Nicotinate + alpha-D-Ribose 1-phosphate + H+ (R02295, EC 2.4.2.1). Catalysed by purine-nucleoside phosphorylase: Hrd1104_02655.
- NAD+ <=> NADP+. ATP + NAD+ <=> ADP + NADP+ (R00104, EC 2.7.1.23). Catalysed by NAD+ kinase: Hrd1104_02260, Hrd1104_04590.
- NAD+ <=> NADP+. NADPH + NAD+ + H+ <=> NADP+ + NADH + H+ (R13176, EC 7.1.1.1). Catalysed by proton-translocating NAD(P)+ transhydrogenase subunit alpha: Hrd1104_00635, Hrd1104_00640; proton-translocating NAD(P)+ transhydrogenase subunit beta: Hrd1104_00645.
- dGDP <=> dGTP. dGTP + Pyruvate <=> dGDP + Phosphoenolpyruvate (R01858, EC 2.7.1.40). Catalysed by pyruvate kinase: pyk.
- dCDP <=> dCMP. ATP + dCMP <=> ADP + dCDP (R01665, EC 2.7.4.25). Catalysed by CMP/dCMP kinase: Hrd1104_01190.
- L-Alanine <=> Pyruvate. L-Alanine + NAD+ + H2O <=> Pyruvate + Ammonia + NADH + H+ (R00396, EC 1.4.1.1). Catalysed by alanine dehydrogenase: Hrd1104_11300.
- Formate <=> CO2. Formate + NAD+ <=> H+ + CO2 + NADH (R00519, EC 1.17.1.9). Catalysed by formate dehydrogenase major subunit: Hrd1104_12730.
- Indole <=> L-Tryptophan. L-Serine + Indole <=> L-Tryptophan + H2O (R00674, EC 4.2.1.20). Catalysed by tryptophan synthase alpha chain: Hrd1104_09845; tryptophan synthase beta chain: trpB.
- D-Glucono-1,5-lactone <=> D-Glucose. D-Glucose + Quinone <=> D-Glucono-1,5-lactone + Hydroquinone (R00305, EC 1.1.5.9). Catalysed by glucose dehydrogenase: Hrd1104_12400.
- O-Phospho-L-serine <=> L-Cysteine. O-Phospho-L-serine + Hydrogen sulfide <=> L-Cysteine + Orthophosphate (R07274, EC 2.5.1.47). Catalysed by cysteine synthase: Hrd1104_07195, cysK.
- Thymidine <=> dTMP. dTMP + H2O <=> Thymidine + Orthophosphate (R01569, EC 3.1.3.5). Catalysed by 5'/3'-nucleotidase: surE.
- HCO3- <=> CO2. HCO3- + H+ <=> CO2 + H2O (R10092, EC 4.2.1.1). Catalysed by carbonic anhydrase: Hrd1104_05490.
- Starch <=> Dextrin. Starch <=> Dextrin + Maltose (R02112, EC 3.2.1.1, 3.2.1.133). Catalysed by cyclomaltodextrinase / maltogenic alpha-amylase / neopullulanase: Hrd1104_10105, Hrd1104_10170; maltose alpha-D-glucosyltransferase / alpha-amylase: Hrd1104_10110.
- Cyclomaltodextrin <=> Maltodextrin. Cyclomaltodextrin + H2O <=> Maltodextrin (R03122, EC 3.2.1.54). Catalysed by cyclomaltodextrinase / maltogenic alpha-amylase / neopullulanase: Hrd1104_10105, Hrd1104_10170.
- Maltodextrin <=> Maltose. Maltodextrin + H2O <=> Maltose (R11262, EC 3.2.1.1, 3.2.1.133). Catalysed by cyclomaltodextrinase / maltogenic alpha-amylase / neopullulanase: Hrd1104_10105, Hrd1104_10170; maltose alpha-D-glucosyltransferase / alpha-amylase: Hrd1104_10110.
- Maltose <=> alpha,alpha-Trehalose (R01557, EC 5.4.99.16). Catalysed by maltose alpha-D-glucosyltransferase / alpha-amylase: Hrd1104_10110.
- Maltose <=> D-Glucose. Amylose + n D-Glucose <=> n Maltose (R05196, EC 2.4.1.25). Catalysed by 4-alpha-glucanotransferase: malQ.
- S-Adenosyl-L-homocysteine <=> S-Inosyl-L-homocysteine. S-Adenosyl-L-homocysteine + H2O <=> S-Inosyl-L-homocysteine + Ammonia (R00193, EC 3.5.4.28). Catalysed by 5-methylthioadenosine/S-adenosylhomocysteine deaminase: Hrd1104_12880.
- 4a-Hydroxytetrahydrobiopterin <=> Dihydrobiopterin. 4a-Hydroxytetrahydrobiopterin <=> Dihydrobiopterin + H2O (R04734, EC 4.2.1.96). Catalysed by 4a-hydroxytetrahydrobiopterin dehydratase: Hrd1104_05065.
- Tetrahydrobiopterin <=> 7,8-Dihydrobiopterin. Tetrahydrobiopterin + NADP+ <=> 7,8-Dihydrobiopterin + NADPH + H+ (R11765, EC 1.5.1.3). Catalysed by dihydrofolate reductase: Hrd1104_01450, Hrd1104_02600.
- Naringenin <=> Naringenin 7-O-beta-D-glucoside. Naringenin 7-O-beta-D-glucoside + H2O <=> Naringenin + beta-D-Glucose (R13081, EC 3.2.1.21). Catalysed by beta-glucosidase: Hrd1104_05760, Hrd1104_06085.
- (S)-4-Hydroxymandelonitrile <=> Dhurrin. Dhurrin + H2O <=> (S)-4-Hydroxymandelonitrile + beta-D-Glucose (R10035, EC 3.2.1.21). Catalysed by beta-glucosidase: Hrd1104_05760, Hrd1104_06085.
- Reduced FMN <=> Prenylated FMNH2. Dimethylallyl phosphate + Reduced FMN <=> Prenylated FMNH2 + Orthophosphate (R11225, EC 2.5.1.129). Catalysed by flavin prenyltransferase: Hrd1104_02535.
- Molybdoenzyme molybdenum cofactor <=> Guanylyl molybdenum cofactor. Molybdoenzyme molybdenum cofactor + GTP <=> Guanylyl molybdenum cofactor + Diphosphate (R11581, EC 2.7.7.77). Catalysed by molybdenum cofactor guanylyltransferase: Hrd1104_12045.
- gamma-L-Glutamyl-L-cysteine <=> Bis-gamma-glutamylcystine. 2 gamma-L-Glutamyl-L-cysteine + NADP+ <=> Bis-gamma-glutamylcystine + NADPH + H+ (R02742, EC 1.8.1.13). Catalysed by bis-gamma-glutamylcystine reductase: Hrd1104_05185, Hrd1104_08065.
- Propanoate <=> Propanoyl-CoA. ATP + Propanoate + CoA <=> ADP + Orthophosphate + Propanoyl-CoA (R00920, EC 6.2.1.13). Catalysed by acetate---CoA ligase (ADP-forming): Hrd1104_06545.
- Propanoate <=> Propanoyl-CoA. ATP + Propanoate + CoA <=> AMP + Diphosphate + Propanoyl-CoA (R00925, EC 6.2.1.1). Catalysed by acetyl-CoA synthetase: acs.
- myo-Inositol 4-phosphate <=> myo-Inositol. myo-Inositol 4-phosphate + H2O <=> myo-Inositol + Orthophosphate (R01186, EC 3.1.3.25). Catalysed by myo-inositol-1(or 4)-monophosphatase: Hrd1104_04375, Hrd1104_06420, Hrd1104_10660.
- 3,4-Dihydroxymandelaldehyde <=> 3,4-Dihydroxyphenylethyleneglycol. 3,4-Dihydroxyphenylethyleneglycol + NAD+ <=> 3,4-Dihydroxymandelaldehyde + NADH + H+ (R04880, EC 1.1.1.1). Catalysed by alcohol dehydrogenase, propanol-preferring: Hrd1104_09490.
- Creatinine <=> Creatine. Creatinine + H2O <=> Creatine (R01884, EC 3.5.2.10). Catalysed by creatinine amidohydrolase: Hrd1104_00920, Hrd1104_07035.
- Raffinose <=> Melibiose. Raffinose + H2O <=> Melibiose + D-Fructose (R02410, EC 3.2.1.26). Catalysed by beta-fructofuranosidase: Hrd1104_10140.
- Stachyose <=> D-Gal alpha 1->6D-Gal alpha 1->6D-Glucose. Stachyose + H2O <=> D-Gal alpha 1->6D-Gal alpha 1->6D-Glucose + D-Fructose (R03635, EC 3.2.1.26). Catalysed by beta-fructofuranosidase: Hrd1104_10140.
- sn-Glycerol 3-phosphate <=> Glycerol. ATP + Glycerol <=> ADP + sn-Glycerol 3-phosphate (R00847, EC 2.7.1.30). Catalysed by glycerol kinase: glpK (Hrd1104_07405).
- sn-Glycerol 3-phosphate <=> Glycerone phosphate. sn-Glycerol 3-phosphate + FAD <=> Glycerone phosphate + FADH2 (R00848, EC 1.1.5.3). Catalysed by glycerol-3-phosphate dehydrogenase: Hrd1104_00770, Hrd1104_07040, glpA (Hrd1104_07410); glycerol-3-phosphate dehydrogenase subunit B: glpB (Hrd1104_07415); glycerol-3-phosphate dehydrogenase subunit C: Hrd1104_07420.
- 1,2-Diacyl-3-alpha-D-glucosyl-sn-glycerol <=> alpha-Kojibiosyldiacylglycerol. UDP-glucose + 1,2-Diacyl-3-alpha-D-glucosyl-sn-glycerol <=> UDP + alpha-Kojibiosyldiacylglycerol (R05164, EC 2.4.1.208). Catalysed by 1,2-diacylglycerol-3-alpha-glucose alpha-1,2-glucosyltransferase: Hrd1104_01415, Hrd1104_03935.
- N-Acetyl-D-glucosamine 6-phosphate <=> D-Glucosamine 6-phosphate. N-Acetyl-D-glucosamine 6-phosphate + H2O <=> D-Glucosamine 6-phosphate + Acetate (R02059, EC 3.5.1.25). Catalysed by N-acetylglucosamine-6-phosphate deacetylase: nagA (Hrd1104_12450).
- D-Glucose 6-phosphate <=> D-Glucose. ATP + D-Glucose <=> ADP + D-Glucose 6-phosphate (R00299, EC 2.7.1.2). Catalysed by glucokinase: Hrd1104_07395.
- D-Glucose 6-phosphate <=> D-Fructose 6-phosphate (R00771, EC 5.3.1.9). Catalysed by glucose-6-phosphate isomerase: Hrd1104_10420.
- L-Asparagine <=> L-Aspartate. L-Asparagine + H2O <=> L-Aspartate + Ammonia (R00485, EC 3.5.1.1). Catalysed by L-asparaginase / beta-aspartyl-peptidase: Hrd1104_05415.
- ITP <=> IMP. ITP + H2O <=> IMP + Diphosphate (R00720, EC 3.6.1.66). Catalysed by XTP/dITP diphosphohydrolase: rdgB.
- ITP <=> IDP. ATP + IDP <=> ADP + ITP (R00722, EC 2.7.4.6). Catalysed by nucleoside-diphosphate kinase: Hrd1104_04285.
- Ethanol <=> Acetaldehyde. Ethanol + NAD+ <=> Acetaldehyde + NADH + H+ (R00754, EC 1.1.1.1). Catalysed by alcohol dehydrogenase, propanol-preferring: Hrd1104_09490.
- D-Ribose <=> D-Ribose 5-phosphate. ATP + D-Ribose <=> ADP + D-Ribose 5-phosphate (R01051, EC 2.7.1.15). Catalysed by ribokinase: Hrd1104_11155.
- ADP-ribose <=> D-Ribose 5-phosphate. ADP-ribose + H2O <=> AMP + D-Ribose 5-phosphate (R01054, EC 3.6.1.13, 3.6.1.-). Catalysed by ADP-ribose diphosphatase: Hrd1104_02880, Hrd1104_10070.
- O-Acetyl-L-homoserine <=> L-Homocysteine. O-Acetyl-L-homoserine + Hydrogen sulfide <=> L-Homocysteine + Acetate (R01287, EC 2.5.1.49). Catalysed by O-acetylhomoserine (thiol)-lyase: Hrd1104_11545.
- D-Xylose <=> D-Xylonolactone. D-Xylose + NAD+ <=> D-Xylonolactone + NADH + H+ (R01429, EC 1.1.1.121, 1.1.1.175). Catalysed by D-xylose 1-dehydrogenase (NADP+, D-xylono-1,5-lactone-forming): Hrd1104_04990.
- D-Xylose <=> D-Xylonolactone. D-Xylose + NADP+ <=> D-Xylonolactone + NADPH + H+ (R01430, EC 1.1.1.179). Catalysed by D-xylose 1-dehydrogenase (NADP+, D-xylono-1,5-lactone-forming): Hrd1104_04990.
- D-Xylose <=> D-Xylono-1,4-lactone. D-Xylose + NADP+ <=> D-Xylono-1,4-lactone + NADPH + H+ (R12643, EC 1.1.1.424). Catalysed by D-xylose 1-dehydrogenase (NADP+, D-xylono-1,4-lactone-forming): Hrd1104_00795.
- Cob(I)alamin <=> Cobamide coenzyme. ATP + Cob(I)alamin <=> Triphosphate + Cobamide coenzyme (R01492, EC 2.5.1.17). Catalysed by cob(I)alamin adenosyltransferase: Hrd1104_05555; cob(I)alamin adenosyltransferase: Hrd1104_08185.
- Deoxycytidine <=> dCMP. dCMP + H2O <=> Deoxycytidine + Orthophosphate (R01664, EC 3.1.3.5). Catalysed by 5'/3'-nucleotidase: surE.
- (R)-S-Lactoylglutathione <=> (R)-Lactate. (R)-S-Lactoylglutathione + H2O <=> Glutathione + (R)-Lactate (R01736, EC 3.1.2.6). Catalysed by hydroxyacylglutathione hydrolase: Hrd1104_06675, Hrd1104_10515.
- O-Acetyl-L-homoserine <=> L-Homoserine. Acetyl-CoA + L-Homoserine <=> CoA + O-Acetyl-L-homoserine (R01776, EC 2.3.1.31). Catalysed by homoserine O-acetyltransferase/O-succinyltransferase: Hrd1104_08410.
- O-Acetyl-L-homoserine <=> L-Homocysteine. O-Acetyl-L-homoserine + Thiosulfate + Thioredoxin + H+ <=> L-Homocysteine + Sulfite + Thioredoxin disulfide + Acetate (R02026). Catalysed by O-acetylhomoserine (thiol)-lyase: Hrd1104_11545.
- Nicotinamide-beta-riboside <=> Nicotinamide. Nicotinamide-beta-riboside + Orthophosphate <=> Nicotinamide + alpha-D-Ribose 1-phosphate (R02294, EC 2.4.2.1). Catalysed by purine-nucleoside phosphorylase: Hrd1104_02655.
- Nicotinamide-beta-riboside <=> Nicotinamide D-ribonucleotide. Nicotinamide D-ribonucleotide + H2O <=> Nicotinamide-beta-riboside + Orthophosphate (R02323, EC 3.1.3.5). Catalysed by 5'/3'-nucleotidase: surE.
- Nicotinamide D-ribonucleotide <=> NAD+. ATP + Nicotinamide D-ribonucleotide <=> Diphosphate + NAD+ (R00137, EC 2.7.7.1). Catalysed by nicotinamide-nucleotide adenylyltransferase: Hrd1104_09530.
- Nicotinamide D-ribonucleotide <=> Nicotinate D-ribonucleotide. Nicotinamide D-ribonucleotide + H2O <=> Nicotinate D-ribonucleotide + Ammonia (R02322, EC 3.5.1.42). Catalysed by nicotinamide-nucleotide amidase: Hrd1104_07880.
- Deoxycytidine <=> Deoxyuridine. Deoxycytidine + H2O <=> Deoxyuridine + Ammonia (R02485, EC 3.5.4.5). Catalysed by cytidine deaminase: cdd.
- Deoxyuridine <=> dUMP. dUMP + H2O <=> Deoxyuridine + Orthophosphate (R02102, EC 3.1.3.5). Catalysed by 5'/3'-nucleotidase: surE.
- Deoxyuridine <=> Uracil. Deoxyuridine + Orthophosphate <=> Uracil + 2-Deoxy-D-ribose 1-phosphate (R02484, EC 2.4.2.1). Catalysed by purine-nucleoside phosphorylase: Hrd1104_02655.
- (R)-S-Lactoylglutathione <=> Methylglyoxal. (R)-S-Lactoylglutathione <=> Glutathione + Methylglyoxal (R02530, EC 4.4.1.5). Catalysed by lactoylglutathione lyase: Hrd1104_11205, Hrd1104_12520.
- beta-D-Fructose 6-phosphate <=> alpha-D-Glucose 6-phosphate. alpha-D-Glucose 6-phosphate <=> beta-D-Fructose 6-phosphate (R02740, EC 5.3.1.9). Catalysed by glucose-6-phosphate isomerase: Hrd1104_10420.
- 2-Deoxy-D-ribose 1-phosphate <=> 2-Deoxy-D-ribose 5-phosphate (R02749, EC 5.4.2.7). Catalysed by phosphopentomutase: Hrd1104_02335.
- 2-Deoxy-D-ribose 5-phosphate <=> D-Glyceraldehyde 3-phosphate. 2-Deoxy-D-ribose 5-phosphate <=> D-Glyceraldehyde 3-phosphate + Acetaldehyde (R01066, EC 4.1.2.4). Catalysed by deoxyribose-phosphate aldolase: deoC (Hrd1104_02270).
- 2-Deoxy-D-ribose 5-phosphate <=> Deoxyribose. 2-Deoxy-D-ribose 5-phosphate + ADP <=> Deoxyribose + ATP (R02750, EC 2.7.1.15). Catalysed by ribokinase: Hrd1104_11155.
- 3-Oxoacyl-[acyl-carrier protein] <=> (3R)-3-Hydroxyacyl-[acyl-carrier protein]. (3R)-3-Hydroxyacyl-[acyl-carrier protein] + NADP+ <=> 3-Oxoacyl-[acyl-carrier protein] + NADPH + H+ (R02767, EC 1.1.1.100). Catalysed by 3-oxoacyl-[acyl-carrier protein] reductase: Hrd1104_10815, Hrd1104_11375.
- XTP <=> Xanthosine 5'-phosphate. XTP + H2O <=> Xanthosine 5'-phosphate + Diphosphate (R02720, EC 3.6.1.66). Catalysed by XTP/dITP diphosphohydrolase: rdgB.
- Reduced coenzyme F420 <=> Coenzyme F420. Coenzyme F420 + Hydrogen <=> Reduced coenzyme F420 (R03025, EC 1.12.98.1). Catalysed by coenzyme F420 hydrogenase subunit beta: Hrd1104_09220.
- 3-Mercaptolactate <=> Mercaptopyruvate. 3-Mercaptolactate + NAD+ <=> Mercaptopyruvate + NADH + H+ (R03104, EC 1.1.1.27). Catalysed by L-lactate dehydrogenase: Hrd1104_06735.
- 3'-AMP <=> Adenosine. 3'-AMP + H2O <=> Adenosine + Orthophosphate (R01562, EC 3.1.3.6). Catalysed by 5'/3'-nucleotidase: surE.
- 3'-UMP <=> Uridine. 3'-UMP + H2O <=> Uridine + Orthophosphate (R01877, EC 3.1.3.6). Catalysed by 5'/3'-nucleotidase: surE.
- Carbamate <=> Carbamoyl phosphate. ATP + Carbamate <=> ADP + Carbamoyl phosphate (R01395, EC 6.3.5.5). Catalysed by carbamoyl-phosphate synthase large subunit: Hrd1104_03325; carbamoyl-phosphate synthase small subunit: Hrd1104_05410.
- L-Selenocysteine <=> L-Alanine + Hydrogen selenide. L-Selenocysteine + Reduced acceptor <=> Hydrogen selenide + L-Alanine + Acceptor (R03599, EC 4.4.1.16). Catalysed by cysteine desulfurase / selenocysteine lyase: Hrd1104_01655, Hrd1104_02895.
- Glutaminyl-tRNA <=> L-Glutamyl-tRNA(Gln). Glutaminyl-tRNA + L-Glutamate + Orthophosphate + ADP <=> L-Glutamyl-tRNA(Gln) + L-Glutamine + ATP + H2O (R03905, EC 6.3.5.7). Catalysed by aspartyl-tRNA(Asn)/glutamyl-tRNA(Gln) amidotransferase subunit A: gatA (Hrd1104_03430); aspartyl-tRNA(Asn)/glutamyl-tRNA(Gln) amidotransferase subunit B: gatB (Hrd1104_02120); aspartyl-tRNA(Asn)/glutamyl-tRNA(Gln) amidotransferase subunit C: gatC (Hrd1104_03435); glutamyl-tRNA(Gln) amidotransferase subunit D: Hrd1104_05315.
- 3'-CMP <=> Cytidine. 3'-CMP + H2O <=> Cytidine + Orthophosphate (R02370, EC 3.1.3.6). Catalysed by 5'/3'-nucleotidase: surE.
- Phenylpropanoate <=> cis-3-(Carboxy-ethyl)-3,5-cyclo-hexadiene-1,2-diol. Phenylpropanoate + Oxygen + NADH + H+ <=> cis-3-(Carboxy-ethyl)-3,5-cyclo-hexadiene-1,2-diol + NAD+ (R06782, EC 1.14.12.19). Catalysed by 3-phenylpropionate/trans-cinnamate dioxygenase ferredoxin reductase component: Hrd1104_05215.
- Selenohomocysteine <=> L-Selenomethionine. Selenohomocysteine + 5-Methyltetrahydropteroyltri-L-glutamate <=> L-Selenomethionine + Tetrahydropteroyltri-L-glutamate (R09365, EC 2.1.1.14). Catalysed by 5-methyltetrahydropteroyltriglutamate--homocysteine methyltransferase: Hrd1104_03450, Hrd1104_03455.
- L-Selenomethionine <=> Selenomethionyl-tRNA(Met). ATP + L-Selenomethionine + tRNA(Met) <=> AMP + Diphosphate + Selenomethionyl-tRNA(Met) (R04773, EC 6.1.1.10). Catalysed by methionyl-tRNA synthetase: Hrd1104_02175.
- Guanosine 3'-phosphate <=> Guanosine. Guanosine 3'-phosphate + H2O <=> Guanosine + Orthophosphate (R02148, EC 3.1.3.6). Catalysed by 5'/3'-nucleotidase: surE.
- trans-3-Chloroallyl aldehyde <=> trans-3-Chloro-2-propene-1-ol. trans-3-Chloro-2-propene-1-ol + NAD+ <=> trans-3-Chloroallyl aldehyde + NADH + H+ (R05233, EC 1.1.1.1). Catalysed by alcohol dehydrogenase, propanol-preferring: Hrd1104_09490.
- cis-3-Chloroallyl aldehyde <=> cis-3-Chloro-2-propene-1-ol. cis-3-Chloro-2-propene-1-ol + NAD+ <=> cis-3-Chloroallyl aldehyde + NADH + H+ (R05234, EC 1.1.1.1). Catalysed by alcohol dehydrogenase, propanol-preferring: Hrd1104_09490.
- (R)-Lipoate <=> Lipoyl-AMP. ATP + (R)-Lipoate <=> Diphosphate + Lipoyl-AMP (R07770, EC 6.3.1.20). Catalysed by lipoate---protein ligase: Hrd1104_05195.
- Linamarin <=> Acetone cyanohydrin. Linamarin + H2O <=> Acetone cyanohydrin + beta-D-Glucose (R10040, EC 3.2.1.21). Catalysed by beta-glucosidase: Hrd1104_05760, Hrd1104_06085.
- (S)-2-Aminobutanoate <=> 2-Oxobutanoate. (S)-2-Aminobutanoate + 2-Oxoglutarate <=> 2-Oxobutanoate + L-Glutamate (R10991, EC 2.6.1.42). Catalysed by branched-chain amino acid aminotransferase: Hrd1104_00295, Hrd1104_07810.
- (R)-Lipoate <=> Enzyme N6-(lipoyl)lysine. ATP + (R)-Lipoate + [Lipoyl-carrier protein]-L-lysine <=> Protein N6-(lipoyl)lysine + AMP + Diphosphate (R11143, EC 6.3.1.20). Catalysed by lipoate---protein ligase: Hrd1104_05195.
- Isomaltose <=> D-Glucose. Isomaltose + H2O <=> alpha-D-Glucose + D-Glucose (R01718, EC 3.2.1.10). Catalysed by oligo-1,6-glucosidase: Hrd1104_12335, Hrd1104_12340.
- (R)-Lipoate <=> Lipoylprotein. ATP + (R)-Lipoate + Glycine cleavage system H <=> Lipoylprotein + AMP + Diphosphate (R12433, EC 6.3.1.20). Catalysed by lipoate---protein ligase: Hrd1104_05195.
- Dihydrolipoate <=> Dihydrolipoyl-AMP. ATP + Dihydrolipoate <=> Dihydrolipoyl-AMP + Diphosphate (R12434). Catalysed by lipoate---protein ligase: Hrd1104_05195.
- Daidzin <=> Daidzein. Daidzin + H2O <=> Daidzein + beta-D-Glucose (R13051, EC 3.2.1.21). Catalysed by beta-glucosidase: Hrd1104_05760, Hrd1104_06085.

Other genes on the map:
- ahaH (Hrd1104_00385): ATP synthase archaeal subunit H [K02107]
- Hrd1104_00350: V-type ATP synthase subunit B [K02118]
- Hrd1104_00365: V-type ATP synthase subunit C [K02119]
- Hrd1104_00335: V-type ATP synthase subunit D [K02120]
- Hrd1104_00370: V-type ATP synthase subunit E [K02121]
- Hrd1104_00360: V-type ATP synthase subunit F [K02122]
- Hrd1104_00380: V-type ATP synthase subunit I [K02123]
- Hrd1104_00375: hypothetical protein [K02124]
- Hrd1104_03175: cytochrome c oxidase subunit I [K02274; EC 7.1.1.9]
- Hrd1104_06470: b(o/a)3-type cytochrome-c oxidase subunit 1 [K02274; EC 7.1.1.9]
- Hrd1104_06465: cytochrome C oxidase subunit II [K02275; EC 7.1.1.9]
- coxB (Hrd1104_08245): cytochrome c oxidase subunit II [K02275; EC 7.1.1.9]
- Hrd1104_06150: heme-copper oxidase subunit III [K02276; EC 7.1.1.9]
- Hrd1104_09230: halocyanin domain-containing protein [K02638]
- Hrd1104_04010: NAD(P)/FAD-dependent oxidoreductase [K03885; EC 1.6.5.9]
- Hrd1104_09575: NADH dehydrogenase FAD-containing subunit [K03885; EC 1.6.5.9]
- Hrd1104_05095: AGE family epimerase/isomerase [K29027; EC 5.3.1.7]

Modules complete in this genome:
- Valine/isoleucine biosynthesis, pyruvate => valine / 2-oxobutanoate => isoleucine (M00019)
- Tryptophan biosynthesis, chorismate => tryptophan (M00023)
- C10-C20 isoprenoid biosynthesis, bacteria (M00364)
- C10-C20 isoprenoid biosynthesis, archaea (M00365)
- Adenine ribonucleotide biosynthesis, IMP => ADP,ATP (M00049)
- Pyrimidine ribonucleotide biosynthesis, UMP => UDP/UTP,CDP/CTP (M00052)
- Deoxyribonucleotide biosynthesis, ADP/GDP/CDP/UDP => dATP/dGTP/dCTP/dUTP (M00053)
- Succinate dehydrogenase, prokaryotes (M00149)
- Citrate cycle, first carbon oxidation, oxaloacetate => 2-oxoglutarate (M00010)
- PRPP biosynthesis, ribose-5P => PRPP (M00005)
- Pentose phosphate pathway, non-oxidative phase, fructose-6P => ribose-5P (M00007)
- Proline biosynthesis, glutamate => proline (M00015)
- F420 biosynthesis, archaea (M00378)
- Ornithine biosynthesis, mediated by LysW, glutamate => ornithine (M00763)
- Cytochrome c oxidase, prokaryotes (M00155)
- UDP-Gal biosynthesis, Gal => UDP-Gal (M00554)
- Isoleucine biosynthesis, threonine => 2-oxobutanoate => isoleucine (M00570)
- Pyruvate oxidation, pyruvate => acetyl-CoA (M00307)
- C5 isoprenoid biosynthesis, mevalonate pathway, archaea (M00849)
- Arginine biosynthesis, ornithine => arginine (M00844)
- Molybdenum cofactor biosynthesis, GTP => molybdenum cofactor (M00880)
- Pyrimidine deoxyribonucleotide biosynthesis, UDP => dTTP (M00938)
- UDP-GlcNAc biosynthesis, prokaryotes, Fru-6P => UDP-GlcNAc (M00909)
- Pyridoxal phosphate biosynthesis, R5P + glyceraldehyde-3P + glutamine => pyridoxal-P (M00916)
- Thiamine biosynthesis, archaea, AIR (+ NAD+) => TMP/TPP (M00896)
- Bacterioruberin biosynthesis, archaea, lycopene => bacterioruberin (M01041)
- Sulfur reduction, sulfur => sulfide (M00986)

Related pathways:
- Glycolysis / Gluconeogenesis; Citrate cycle (TCA cycle); Pentose phosphate pathway; Pentose and glucuronate interconversions; Fructose and mannose metabolism; Galactose metabolism; Fatty acid biosynthesis; Fatty acid degradation; Steroid biosynthesis; Ubiquinone and other terpenoid-quinone biosynthesis; Oxidative phosphorylation; Arginine biosynthesis; Purine metabolism; Pyrimidine metabolism; Alanine, aspartate and glutamate metabolism; Glycine, serine and threonine metabolism; Monobactam biosynthesis; Cysteine and methionine metabolism; Valine, leucine and isoleucine degradation; Valine, leucine and isoleucine biosynthesis; Lysine biosynthesis; Lysine degradation; Arginine and proline metabolism; Carbapenem biosynthesis; Histidine metabolism; Tyrosine metabolism; Phenylalanine metabolism; Benzoate degradation; Tryptophan metabolism; Phenylalanine, tyrosine and tryptophan biosynthesis; Novobiocin biosynthesis; beta-Alanine metabolism; Selenocompound metabolism; Cyanoamino acid metabolism; D-Amino acid metabolism; Glutathione metabolism; Starch and sucrose metabolism; Amino sugar and nucleotide sugar metabolism; Streptomycin biosynthesis; Biosynthesis of various nucleotide sugars; Glycerolipid metabolism; Inositol phosphate metabolism; Glycerophospholipid metabolism; Pyruvate metabolism; Aminobenzoate degradation; Glyoxylate and dicarboxylate metabolism; Propanoate metabolism; Butanoate metabolism; C5-Branched dibasic acid metabolism; One carbon pool by folate; Methane metabolism; Carbon fixation by Calvin cycle; Other carbon fixation pathways; Thiamine metabolism; Riboflavin metabolism; Vitamin B6 metabolism; Nicotinate and nicotinamide metabolism; Pantothenate and CoA biosynthesis; Biotin metabolism; Lipoic acid metabolism; Folate biosynthesis; Porphyrin metabolism; Terpenoid backbone biosynthesis; Carotenoid biosynthesis; Sesquiterpenoid and triterpenoid biosynthesis; Nitrogen metabolism; Sulfur metabolism; Degradation of flavonoids; Biosynthesis of various plant secondary metabolites
